Urea cycle in Vibrio mimicus SX 4
Subsystem of AGORA2 Vibrio mimicus SX 4, a genome-scale metabolic model of Vibrio mimicus SX 4, version 2.01. It holds 8 reactions and 16 genes.

- Acetyl-CoA + L-glutamate → N-acetyl-L-glutamate(2-) + CoA + H+ in the cytosol. N-acetylglutamate synthase (EC 2.3.1.1), encoded by SX4_RS15665. MetaNetX MNXR30582.
- N(2)-acetyl-L-ornithine + H2O ⇌ Acetate + Ornithine in the cytosol. Acetylornithine deacetylase, reversible (EC 3.5.1.14, 3.5.1.16), encoded by (WP_001130846.1 or SX4_RS07445) or WP_000132391.1 or (SX4_RS03120 or WP_000805047.1). MetaNetX MNXR30607.
- L-arginine + Glycine ⇌ guanidinoacetic acid + Ornithine in the cytosol. Glycine Amidinotransferase, Cytosolic (EC 2.1.4.1), encoded by WP_000066345.1 or SX4_RS01185. MetaNetX MNXR100312.
- Carbamoyl phosphate + Ornithine ⇌ L-citrulline + H+ + phosphate in the cytosol. ornithine carbamoyltransferase (EC 2.1.3.3), encoded by WP_000885256.1 or SX4_RS06820. MetaNetX MNXR51003.
- H+ + Ornithine → CO2 + Putrescine in the cytosol. Ornithine Decarboxylase (EC 4.1.1.17), encoded by SX4_RS10660 or (WP_000384382.1 or SX4_RS01675). Rhea 22967; KEGG R00670; MetaNetX MNXR102209.
- 2-acetamido-5-oxopentanoate + NADP+ + phosphate ⇌ N-acetyl-L-gamma-glutamyl phosphate(3-) + H+ + NADPH in the cytosol. N-acetyl-g-glutamyl-phosphate reductase (EC 1.2.1.38), encoded by WP_000921310.1 or SX4_RS07440. MetaNetX MNXR571.
- L-arginine + H2O → Ornithine + Urea in the cytosol. Arginase (EC 3.5.3.1), encoded by WP_005513227.1. Rhea 20572; KEGG R00551; MetaNetX MNXR95945.
- L-Glutamate 5-semialdehyde → 1-Pyrroline-5-carboxylate + H2O + H+ in the cytosol. L-Glutamate 5-Semialdehyde Dehydratase (Spontaneous), no gene assigned. Rhea 28237; KEGG R03314; MetaNetX MNXR99897.

Genes: SX4_RS15665, WP_001130846.1, SX4_RS07445, WP_000132391.1, SX4_RS03120, WP_000805047.1, WP_000921310.1, SX4_RS07440, WP_005513227.1, WP_000066345.1, SX4_RS01185, WP_000885256.1, SX4_RS06820, SX4_RS10660, WP_000384382.1, SX4_RS01675